One subsystem of Path2Models BMID000000142191, a genome-scale metabolic model of Neisseria gonorrhoeae TCDC-NG08107: 43 reactions and 14 genes.
The model assigns no subsystems; reactions are grouped by the KEGG pathway of their KEGG reaction, so a group may be only a fragment of its pathway. Arrows are two-way because the pipeline did not curate directions.

1. R07765, EC 1.3.1.93
   H(+) + NADH(2-) + (2E)-Octadecenoyl-[acp] <=> Octadecanoyl-[acyl-carrier protein] + NAD(+)  (intracellular)
   Genes: NGTW08_1627

2. Hexadecanoyl-[acyl-carrier protein]:malonyl-CoA C-acyltransferase(decarboxylating, oxoacyl- and enoyl-reducing), EC 1.3.1.9, 2.3.1.86
   H(+) + NADH(2-) + trans-Hexadec-2-enoyl-[acp] <=> NAD(+) + palmitoyl-[acyl-carrier protein]  (intracellular)
   Genes: NGTW08_1627

3. R07762, EC 2.3.1.179, 2.3.1.199, 2.3.1.41
   CO(2) + 3-Oxostearoyl-[acp] + holo-[acyl-carrier protein] <=> carboxyacetyl-[acyl-carrier protein] + palmitoyl-[acyl-carrier protein]  (intracellular)
   Genes: NGTW08_2039 or NGTW08_1246

4. Hexadecanoyl-[acyl-carrier protein:malonyl-CoA C-acyltransferase(decarboxylating, oxoacyl- and enoyl-reducing and thioester-hydrolysing), EC 1.3.1.10, 2.3.1.85
   H(+) + trans-Hexadec-2-enoyl-[acp] + NADPH <=> NADP(+) + palmitoyl-[acyl-carrier protein]  (intracellular)
   Genes: NGTW08_1627

5. R07763, EC 1.1.1.100
   H(+) + 3-Oxostearoyl-[acp] + NADPH <=> 3-Hydroxyoctadecanoyl-[acp] + NADP(+)  (intracellular)
   Genes: NGTW08_1245 or NGTW08_2149

6. R07764, EC 4.2.1.134
   H2O + (2E)-Octadecenoyl-[acp] <=> 3-Hydroxyoctadecanoyl-[acp]  (intracellular)
   Genes: NGTW08_1996

7. (3R)-3-Hydroxypalmitoyl-[acyl-carrier-protein]:NADP+ oxidoreductase, EC 1.1.1.100, 2.3.1.85, 2.3.1.86
   H(+) + 3-oxopalmitoyl-[acyl-carrier protein] + NADPH <=> (3R)-3-Hydroxypalmitoyl-[acyl-carrier protein] + NADP(+)  (intracellular)
   Genes: NGTW08_1245 or NGTW08_2149

8. (3R)-3-Hydroxypalmitoyl-[acyl-carrier-protein] hydro-lyase, EC 2.3.1.85, 2.3.1.86, 4.2.1.59, 4.2.1.61
   H2O + trans-Hexadec-2-enoyl-[acp] <=> (3R)-3-Hydroxypalmitoyl-[acyl-carrier protein]  (intracellular)
   Genes: NGTW08_1996

9. (3R)-3-Hydroxytetradecanoyl-[acyl-carrier-protein]:NADP+ oxidoreductase, EC 1.1.1.100, 2.3.1.85, 2.3.1.86
   H(+) + 3-Oxotetradecanoyl-[acp] + NADPH <=> (3R)-3-Hydroxytetradecanoyl-[acyl-carrier protein] + NADP(+)  (intracellular)
   Genes: NGTW08_1245 or NGTW08_2149

10. (3R)-3-Hydroxypalmitoyl-[acyl-carrier-protein] hydro-lyase, EC 2.3.1.85, 2.3.1.86, 4.2.1.59, 4.2.1.61
   H2O + trans-Tetradec-2-enoyl-[acp] <=> (3R)-3-Hydroxytetradecanoyl-[acyl-carrier protein]  (intracellular)
   Genes: NGTW08_1996

11. (3R)-3-Hydroxydodecanoyl-[acyl-carrier-protein]:NADP+ oxidoreductase, EC 1.1.1.100, 2.3.1.85, 2.3.1.86
   H(+) + 3-Oxododecanoyl-[acp] + NADPH <=> (R)-3-Hydroxydodecanoyl-[acp] + NADP(+)  (intracellular)
   Genes: NGTW08_1245 or NGTW08_2149

12. (3R)-3-Hydroxybutanoyl-[acyl-carrier-protein] hydro-lyase, EC 2.3.1.85, 2.3.1.86, 4.2.1.58, 4.2.1.59, 4.2.1.60, 4.2.1.61
   H2O + trans-Dodec-2-enoyl-[acp] <=> (R)-3-Hydroxydodecanoyl-[acp]  (intracellular)
   Genes: NGTW08_1996

13. (3R)-3-Hydroxydecanoyl-[acyl-carrier-protein]:NADP+ oxidoreductase, EC 1.1.1.100, 2.3.1.85, 2.3.1.86
   H(+) + 3-Oxodecanoyl-[acp] + NADPH <=> (3R)-3-Hydroxydecanoyl-[acyl-carrier protein] + NADP(+)  (intracellular)
   Genes: NGTW08_1245 or NGTW08_2149

14. (3R)-3-Hydroxybutanoyl-[acyl-carrier-protein] hydro-lyase, EC 2.3.1.85, 2.3.1.86, 4.2.1.58, 4.2.1.59, 4.2.1.60, 4.2.1.61
   H2O + trans-Dec-2-enoyl-[acp] <=> (3R)-3-Hydroxydecanoyl-[acyl-carrier protein]  (intracellular)
   Genes: NGTW08_1996

15. (3R)-3-Hydroxyoctanoyl-[acyl-carrier-protein]:NADP+ oxidoreductase, EC 1.1.1.100, 2.3.1.85, 2.3.1.86
   H(+) + 3-Oxooctanoyl-[acp] + NADPH <=> (3R)-3-Hydroxyoctanoyl-[acyl-carrier protein] + NADP(+)  (intracellular)
   Genes: NGTW08_1245 or NGTW08_2149

16. (3R)-3-Hydroxybutanoyl-[acyl-carrier-protein] hydro-lyase, EC 2.3.1.85, 2.3.1.86, 4.2.1.58, 4.2.1.59, 4.2.1.61
   H2O + trans-Oct-2-enoyl-[acp] <=> (3R)-3-Hydroxyoctanoyl-[acyl-carrier protein]  (intracellular)
   Genes: NGTW08_1996

17. (3R)-3-Hydroxyhexanoyl-[acyl-carrier-protein]:NADP+ oxidoreductase, EC 1.1.1.100, 2.3.1.85, 2.3.1.86
   H(+) + 3-Oxohexanoyl-[acp] + NADPH <=> (R)-3-Hydroxyhexanoyl-[acp] + NADP(+)  (intracellular)
   Genes: NGTW08_1245 or NGTW08_2149

18. (3R)-3-Hydroxybutanoyl-[acyl-carrier-protein] hydro-lyase, EC 2.3.1.85, 2.3.1.86, 4.2.1.58, 4.2.1.59
   H2O + trans-Hex-2-enoyl-[acp] <=> (R)-3-Hydroxyhexanoyl-[acp]  (intracellular)
   Genes: NGTW08_1996

19. (3R)-3-Hydroxybutanoyl-[acyl-carrier protein]:NADP+ oxidoreductase, EC 1.1.1.100, 2.3.1.85, 2.3.1.86
   H(+) + acetoacetyl-[acyl-carrier protein] + NADPH <=> NADP(+) + (3R)-3-Hydroxybutanoyl-[acyl-carrier protein]  (intracellular)
   Genes: NGTW08_1245 or NGTW08_2149

20. (3R)-3-Hydroxybutanoyl-[acyl-carrier-protein] hydro-lyase, EC 4.2.1.58, 4.2.1.59
   H2O + But-2-enoyl-[acyl-carrier protein] <=> (3R)-3-Hydroxybutanoyl-[acyl-carrier protein]  (intracellular)
   Genes: NGTW08_1996

21. Tetradecanoyl-[acyl-carrier protein]:malonyl-CoA C-acyltransferase(decarboxylating, oxoacyl- and enoyl-reducing and thioester-hydrolysing), EC 1.3.1.10, 2.3.1.85
   H(+) + trans-Tetradec-2-enoyl-[acp] + NADPH <=> NADP(+) + myristoyl-[acyl-carrier protein]  (intracellular)
   Genes: NGTW08_1627

22. Tetradecanoyl-[acyl-carrier protein]:malonyl-[acyl-carrier-protein] C-acyltransferase (decarboxylating), EC 2.3.1.179, 2.3.1.180, 2.3.1.41, 2.3.1.85, 2.3.1.86
   CO(2) + 3-oxopalmitoyl-[acyl-carrier protein] + holo-[acyl-carrier protein] <=> carboxyacetyl-[acyl-carrier protein] + myristoyl-[acyl-carrier protein]  (intracellular)
   Genes: NGTW08_2039 or NGTW08_1246

23. Acyl-[acyl-carrier-protein]:malonyl-[acyl-carrier-protein] C-acyltransferase (decarboxylating), EC 2.3.1.179, 2.3.1.180, 2.3.1.41, 2.3.1.85, 2.3.1.86
   acetyl-[acyl-carrier protein] + carboxyacetyl-[acyl-carrier protein] <=> acetoacetyl-[acyl-carrier protein] + CO(2) + holo-[acyl-carrier protein]  (intracellular)
   Genes: NGTW08_2154 or NGTW08_1246 or NGTW08_2039

24. acetyl-CoA:[acyl-carrier-protein] S-acetyltransferase, EC 2.3.1.179, 2.3.1.180, 2.3.1.38, 2.3.1.41, 2.3.1.85, 2.3.1.86
   CoA + acetyl-[acyl-carrier protein] <=> acetyl-CoA(4-) + holo-[acyl-carrier protein]  (intracellular)
   Genes: NGTW08_2154

25. dodecanoyl-[acyl-carrier-protein]:malonyl-[acyl-carrier-protein] C-acyltransferase (decarboxylating), EC 2.3.1.179, 2.3.1.180, 2.3.1.41, 2.3.1.85, 2.3.1.86
   CO(2) + 3-Oxotetradecanoyl-[acp] + holo-[acyl-carrier protein] <=> carboxyacetyl-[acyl-carrier protein] + a dodecanoyl-[acp]  (intracellular)
   Genes: NGTW08_2039 or NGTW08_1246

26. Dodecanoyl-[acyl-carrier protein]:malonyl-CoA C-acyltransferase(decarboxylating, oxoacyl- and enoyl-reducing), EC 1.3.1.9, 2.3.1.86
   H(+) + NADH(2-) + trans-Dodec-2-enoyl-[acp] <=> a dodecanoyl-[acp] + NAD(+)  (intracellular)
   Genes: NGTW08_1627

27. Dodecanoyl-[acyl-carrier protein]: malonyl-CoA C-acyltransferase(decarboxylating, oxoacyl- and enoyl-reducing and thioester-hydrolysing), EC 1.3.1.10, 2.3.1.85
   H(+) + trans-Dodec-2-enoyl-[acp] + NADPH <=> NADP(+) + a dodecanoyl-[acp]  (intracellular)
   Genes: NGTW08_1627

28. Decanoyl-[acyl-carrier protein]:malonyl-CoA C-acyltransferase(decarboxylating, oxoacyl- and enoyl-reducing and thioester-hydrolysing), EC 1.3.1.10, 2.3.1.85
   H(+) + trans-Dec-2-enoyl-[acp] + NADPH <=> decanoyl-[acyl-carrier protein] + NADP(+)  (intracellular)
   Genes: NGTW08_1627

29. Decanoyl-[acyl-carrier protein]:malonyl-[acyl-carrier-protein] C-acyltransferase (decarboxylating), EC 2.3.1.179, 2.3.1.180, 2.3.1.41, 2.3.1.85, 2.3.1.86
   CO(2) + 3-Oxododecanoyl-[acp] + holo-[acyl-carrier protein] <=> decanoyl-[acyl-carrier protein] + carboxyacetyl-[acyl-carrier protein]  (intracellular)
   Genes: NGTW08_2039 or NGTW08_1246

30. Decanoyl-[acyl-carrier protein]:malonyl-CoA C-acyltransferase(decarboxylating, oxoacyl- and enoyl-reducing), EC 1.3.1.9, 2.3.1.86
   H(+) + NADH(2-) + trans-Dec-2-enoyl-[acp] <=> decanoyl-[acyl-carrier protein] + NAD(+)  (intracellular)
   Genes: NGTW08_1627

31. Tetradecanoyl-[acyl-carrier protein]:malonyl-CoA C-acyltransferase(decarboxylating, oxoacyl- and enoyl-reducing), EC 1.3.1.9, 2.3.1.86
   H(+) + NADH(2-) + trans-Tetradec-2-enoyl-[acp] <=> myristoyl-[acyl-carrier protein] + NAD(+)  (intracellular)
   Genes: NGTW08_1627

32. Octanoyl-[acyl-carrier protein]:malonyl-CoA C-acyltransferase(decarboxylating, oxoacyl- and enoyl-reducing), EC 1.3.1.9, 2.3.1.86
   H(+) + NADH(2-) + trans-Oct-2-enoyl-[acp] <=> NAD(+) + octanoyl-[acyl-carrier protein]  (intracellular)
   Genes: NGTW08_1627

33. Hexanoyl-[acyl-carrier protein]:malonyl-CoA C-acyltransferase(decarboxylating, oxoacyl- and enoyl-reducing), EC 1.3.1.9, 2.3.1.86
   H(+) + NADH(2-) + trans-Hex-2-enoyl-[acp] <=> Hexanoyl-[acp] + NAD(+)  (intracellular)
   Genes: NGTW08_1627

34. hexanoyl-[acyl-carrier protein]:malonyl-[acyl-carrier-protein] C-acyltransferase (decarboxylating), EC 2.3.1.179, 2.3.1.180, 2.3.1.41, 2.3.1.85, 2.3.1.86
   CO(2) + 3-Oxooctanoyl-[acp] + holo-[acyl-carrier protein] <=> carboxyacetyl-[acyl-carrier protein] + Hexanoyl-[acp]  (intracellular)
   Genes: NGTW08_2039 or NGTW08_1246

35. Hexanoyl-[acyl-carrier protein]:oxoacyl- and enoyl-reducing and thioester-hydrolysing), EC 1.3.1.10, 2.3.1.85
   H(+) + trans-Hex-2-enoyl-[acp] + NADPH <=> Hexanoyl-[acp] + NADP(+)  (intracellular)
   Genes: NGTW08_1627

36. Octanoyl-[acyl-carrier protein]:malonyl-CoA C-acyltransferase(decarboxylating, oxoacyl- and enoyl-reducing and thioester-hydrolysing), EC 1.3.1.10, 2.3.1.85
   H(+) + trans-Oct-2-enoyl-[acp] + NADPH <=> NADP(+) + octanoyl-[acyl-carrier protein]  (intracellular)
   Genes: NGTW08_1627

37. Butyryl-[acyl-carrier protein]:malonyl-CoA C-acyltransferase(decarboxylating, oxoacyl- and enoyl-reducing and thioester-hydrolysing), EC 1.3.1.10
   H(+) + But-2-enoyl-[acyl-carrier protein] + NADPH <=> Butyryl-[acp] + NADP(+)  (intracellular)
   Genes: NGTW08_1627

38. butyryl-[acyl-carrier protein]:malonyl-[acyl-carrier-protein] C-acyltransferase (decarboxylating), EC 2.3.1.179, 2.3.1.180, 2.3.1.41, 2.3.1.85, 2.3.1.86
   CO(2) + 3-Oxohexanoyl-[acp] + holo-[acyl-carrier protein] <=> carboxyacetyl-[acyl-carrier protein] + Butyryl-[acp]  (intracellular)
   Genes: NGTW08_2039 or NGTW08_1246

39. Butyryl-[acyl-carrier protein]:malonyl-CoA C-acyltransferase(decarboxylating, oxoacyl- and enoyl-reducing), EC 1.3.1.9, 2.3.1.86
   H(+) + NADH(2-) + But-2-enoyl-[acyl-carrier protein] <=> Butyryl-[acp] + NAD(+)  (intracellular)
   Genes: NGTW08_1627

40. Octanoyl-[acyl-carrier protein]:malonyl-[acyl-carrier-protein] C-acyltransferase (decarboxylating), EC 2.3.1.179, 2.3.1.180, 2.3.1.41, 2.3.1.85, 2.3.1.86
   CO(2) + 3-Oxodecanoyl-[acp] + holo-[acyl-carrier protein] <=> carboxyacetyl-[acyl-carrier protein] + octanoyl-[acyl-carrier protein]  (intracellular)
   Genes: NGTW08_2039 or NGTW08_1246

41. Malonyl-CoA:[acyl-carrier-protein] S-malonyltransferase, EC 2.3.1.0, 2.3.1.39, 2.3.1.85, 2.3.1.86
   CoA + carboxyacetyl-[acyl-carrier protein] <=> malonyl-CoA(5-) + holo-[acyl-carrier protein]  (intracellular)
   Genes: NGTW08_2152

42. Acetyl-CoA:carbon-dioxide ligase (ADP-forming), EC 6.4.1.2
   H(+) + malonyl-CoA(5-) + ADP + phosphate <=> acetyl-CoA(4-) + ATP + bicarbonate  (intracellular)
   Genes: NGTW08_0026 or NGTW08_0027 or NGTW08_0288 or NGTW08_0797

43. Palmitate:CoA ligase (AMP-forming), EC 6.2.1.12, 6.2.1.3
   diphosphate(3-) + AMP + palmitoyl-CoA <=> palmitate + CoA + ATP  (intracellular)
   Genes: NGTW08_0215 or NGTW08_1098

Genes: NGTW08_1627, NGTW08_1996, NGTW08_2039, NGTW08_1246, NGTW08_1245, NGTW08_2149, NGTW08_2154, NGTW08_2152, NGTW08_0215, NGTW08_1098, NGTW08_0026, NGTW08_0027, NGTW08_0288, NGTW08_0797

Subsystem: Fatty acid biosynthesis